Galactose metabolism in Bacteroides intestinalis
Subsystem of Bacteroides_intestinalis (ChildrenGutMicrobialGEMs), a genome-scale metabolic model of Bacteroides intestinalis. It holds 9 reactions.

- ATP + D-Tagatose 6-phosphate ⇌ ADP + D-Tagatose 1,6-biphosphate in the cyrosol. ATP:D-tagatose-6-phosphate 1-phosphotransferase (EC 2.7.1.11), no gene assigned.
- UDP-glucose ⇌ UDP-galactose in the cyrosol. UDPglucose 4-epimerase (EC 5.1.3.2), no gene assigned.
- H2O + Manninotriose → Galactose + Melibiose in the cyrosol. rxn03838 (EC 3.2.1.22), no gene assigned.
- ATP + Galactose ⇌ ADP + D-Galactose 1-phosphate in the cyrosol. ATP:D-galactose 1-phosphotransferase (EC 2.7.1.6), no gene assigned.
- UTP + D-Galactose 1-phosphate → PPi + UDP-galactose in the cyrosol. UTP:alpha-D-hexose-1-phosphate uridylyltransferase (EC 2.7.7.10), encoded by unknown gene.
- D-Galactose 1-phosphate + UDP-glucose → Glucose-1-phosphate + UDP-galactose in the cyrosol. UDPglucose:alpha-D-galactose-1-phosphate uridylyltransferase (EC 2.7.7.12), encoded by unknown gene.
- H2O + Melibiose ⇌ D-Glucose + Galactose in the cyrosol. alpha-D-Glucoside glucohydrolase (EC 3.2.1.20), no gene assigned.
- H2O + Stachyose → Galactose + Melitose in the cyrosol. a-galactosidase (stachyose) (EC 3.2.1.22), no gene assigned.
- H2O + Melitose → Galactose + Sucrose in the cyrosol. Raffinose galactohydrolase (EC 3.2.1.22), no gene assigned.